Cardiolipin Biosynthesis CL(12:0/i-13:0/i-16:0/i-21:0) (SMP0193451)

Organism: Homo sapiens
Category: Metabolite Pathway / Metabolic

Description:
Cardiolipin (CL) is an important component of the inner mitochondrial membrane where it constitutes about 20% of the total lipid composition. It is essential for the optimal function of numerous enzymes that are involved in mitochondrial energy metabolism (Wikipedia). Cardiolipin biosynthesis occurs mainly in the mitochondria, but there also exists an alternative synthesis route for CDP-diacylglycerol that takes place in the endoplasmic reticulum. This second route may supplement this pathway. All membrane-localized enzymes are coloured dark green in the image. First, dihydroxyacetone phosphate (or glycerone phosphate) from glycolysis is used by the cytosolic enzyme glycerol-3-phosphate dehydrogenase [NAD(+)] to synthesize sn-glycerol 3-phosphate. Second, the mitochondrial outer membrane enzyme glycerol-3-phosphate acyltransferase esterifies an acyl-group to the sn-1 position of sn-glycerol 3-phosphate to form 1-acyl-sn-glycerol 3-phosphate (lysophosphatidic acid or LPA). Third, the enzyme 1-acyl-sn-glycerol-3-phosphate acyltransferase converts LPA into phosphatidic acid (PA or 1,2-diacyl-sn-glycerol 3-phosphate) by esterifying an acyl-group to the sn-2 position of the glycerol backbone. PA is then transferred to the inner mitochondrial membrane to continue cardiolipin synthesis. Fourth, magnesium-dependent phosphatidate cytidylyltransferase catalyzes the conversion of PA into CDP-diacylglycerol. Fifth, CDP-diacylglycerol--glycerol-3-phosphate 3-phosphatidyltransferase synthesizes phosphatidylglycerophosphate (PGP). Sixth, phosphatidylglycerophosphatase and protein-tyrosine phosphatase dephosphorylates PGP to form phosphatidylglycerol (PG). Last, cardiolipin synthase catalyzes the synthesis of cardiolipin by transferring a phosphatidyl group from a second CDP-diacylglycerol to PG. It requires a divalent metal cation cofactor.

Proteins:
Glycerol-3-phosphate dehydrogenase [NAD(+)], cytoplasmic (GPD1, P21695); 1-Acyl-sn-glycerol-3-phosphate acyltransferase epsilon (AGPAT5, Q9NUQ2); Phosphatidate cytidylyltransferase 2 (CDS2, O95674); CDP-diacylglycerol--glycerol-3-phosphate 3-phosphatidyltransferase, mitochondrial (PGS1, Q32NB8); Phosphatidylglycerophosphatase and protein-tyrosine phosphatase 1 (PTPMT1, Q8WUK0); Cardiolipin synthase (CRLS1, Q9UJA2); Glycerol-3-phosphate acyltransferase

Genes in the diagram:
GPAM

Metabolites:
CDP-DG(i-16:0/i-21:0); Coenzyme A; Cytidine monophosphate; Cytidine triphosphate; Dihydroxyacetone phosphate; Glycerol 3-phosphate; Hydrogen Ion; Isotridecanoyl-CoA; Lauroyl-CoA; LysoPA(12:0/0:0); NAD; NADH; PG(16:0/16:0); Phosphate; Pyrophosphate; Water

Reactions among these elements:
1. Dihydroxyacetone phosphate + NADH => Glycerol 3-phosphate + NAD; catalysed by Glycerol-3-phosphate dehydrogenase [NAD(+)], cytoplasmic (GPD1)
2. Lauroyl-CoA + Glycerol 3-phosphate => Coenzyme A + LysoPA(12:0/0:0); catalysed by Glycerol-3-phosphate acyltransferase (GPAM), glycerol-3-phosphate acyltransferase

References:
PMID 16678169, PMID 21173190, PMID 22409430, PMID 18238778, PMID 16460752, PMID 24549054, PMID 7772607, PMID 14702039, PMID 17974005